Shewanella_baltica_S30_bc25_testmultiplegenomes (TheMEMOLab/SalmonMicrobialGenomeAtlas_SMGA): Reactions with no subsystem (part 1 of 3)
Organism: Shewanella baltica
301 reactions and 247 genes.

- 2 H+ + Hydrogen peroxide + 2 Ferrocytochrome c-553 <=> 2 H2O + 2 Ferricytochrome c-553 in the cytosol. ferrocytochrome c hydrogen peroxide oxidoreductase (EC 1.11.1.5), encoded by Shewanella_baltica_S30_bc25__testmultiplegenomes.RAST.CDS.1898.
- 4 H+ + O2 + 4 Ferrocytochrome c-553 => 2 H2O + 4 Ferricytochrome c-553 in the cytosol. Ferrocytochrome c oxygen oxidoreductase (EC 1.7.2.1, 1.9.3.1), encoded by Shewanella_baltica_S30_bc25__testmultiplegenomes.RAST.CDS.4452 or Shewanella_baltica_S30_bc25__testmultiplegenomes.RAST.CDS.4455 or Shewanella_baltica_S30_bc25__testmultiplegenomes.RAST.CDS.4453.
- ATP + H+ + Diphosphate <=> ADP + Inorganic triphosphate in the cytosol. polyphosphate kinase (EC 2.7.4.1), encoded by Shewanella_baltica_S30_bc25__testmultiplegenomes.RAST.CDS.2667.
- H2O + Inorganic triphosphate => 2 H+ + Phosphate + Diphosphate in the cytosol. Triphosphate phosphohydrolase (EC 3.6.1.1, 3.6.1.25), encoded by Shewanella_baltica_S30_bc25__testmultiplegenomes.RAST.CDS.3702.
- AMP + Inorganic triphosphate <=> ADP + Diphosphate in the cytosol. adenylate kinase Inorganic triphosphate, encoded by Shewanella_baltica_S30_bc25__testmultiplegenomes.RAST.CDS.1825.
- 2 ATP + Reduced-Flavoproteins + 2 Cbi(II) <=> 3 H+ + 2 Inorganic triphosphate + 2 Adenosyl cobinamide + Oxidized-Flavoproteins in the cytosol. R_rxn42230 (EC 2.5.1.17), encoded by Shewanella_baltica_S30_bc25__testmultiplegenomes.RAST.CDS.3588.
- ATP + D-Fructose => H+ + ADP + D-Fructose 6-phosphate in the cytosol. ATP D fructose 6 phosphotransferase (EC 2.7.1.1, 2.7.1.4), encoded by Shewanella_baltica_S30_bc25__testmultiplegenomes.RAST.CDS.68.
- D-Glucose 6-phosphate <=> D-Fructose 6-phosphate in the cytosol. D glucose 6 phosphate aldose ketose isomerase (EC 5.3.1.9), encoded by Shewanella_baltica_S30_bc25__testmultiplegenomes.RAST.CDS.3449.
- H2O + Lactose <=> D-Glucose + D-Galactose in the cytosol. Lactose galactohydrolase (EC 3.2.1.108, 3.2.1.23), encoded by Shewanella_baltica_S30_bc25__testmultiplegenomes.RAST.CDS.1032.
- Maltose + Maltohexaose <=> D-Glucose + Maltoheptaose in the cytosol. Amylomaltase maltohexaose (EC 2.4.1.25), encoded by Shewanella_baltica_S30_bc25__testmultiplegenomes.RAST.CDS.1291.
- H2O + Maltopentaose <=> D-Glucose + Maltotetraose in the cytosol. Maltodextrin glucosidase maltopentaose, encoded by Shewanella_baltica_S30_bc25__testmultiplegenomes.RAST.CDS.2083.
- H2O + Maltohexaose <=> D-Glucose + Maltopentaose in the cytosol. Maltodextrin glucosidase maltohexaose, encoded by Shewanella_baltica_S30_bc25__testmultiplegenomes.RAST.CDS.2083.
- Phosphate + Maltopentaose <=> D-Glucose 1-phosphate + Maltotetraose in the cytosol. Maltodextrin phosphorylase maltopentaose, encoded by Shewanella_baltica_S30_bc25__testmultiplegenomes.RAST.CDS.1294.
- Phosphate + Maltohexaose <=> D-Glucose 1-phosphate + Maltopentaose in the cytosol. Maltodextrin phosphorylase maltohexaose, encoded by Shewanella_baltica_S30_bc25__testmultiplegenomes.RAST.CDS.1294.
- H2O + L-Cystathionine => Ammonium + Pyruvate + L-Homocysteine in the cytosol. Cystathionine L homocysteine lyase deaminating (EC 4.4.1.8), encoded by Shewanella_baltica_S30_bc25__testmultiplegenomes.RAST.CDS.2664.
- Pyruvate + CTP => H+ + Phosphoenolpyruvate + CDP in the cytosol. CTP pyruvate 2 O phosphotransferase (EC 2.7.1.40), encoded by Shewanella_baltica_S30_bc25__testmultiplegenomes.RAST.CDS.2132 or Shewanella_baltica_S30_bc25__testmultiplegenomes.RAST.CDS.3573.
- CDP + grxr <=> H2O + DCDP + grxo in the cytosol. ribonucleoside diphosphate reductase CDP glutaredoxin, encoded by Shewanella_baltica_S30_bc25__testmultiplegenomes.RAST.CDS.2748.
- 3'-Phosphoadenylyl sulfate + grxr <=> H+ + Adenosine 3',5'-bisphosphate + Sulfite + grxo in the cytosol. phosphoadenylyl sulfate reductase glutaredoxin (EC 1.8.4.8), encoded by Shewanella_baltica_S30_bc25__testmultiplegenomes.RAST.CDS.2748.
- ADP + grxr <=> H2O + DADP + grxo in the cytosol. ribonucleoside diphosphate reductase ADP glutaredoxin, encoded by Shewanella_baltica_S30_bc25__testmultiplegenomes.RAST.CDS.2748.
- H+ + GMP + DATP <=> GDP + DADP in the cytosol. Guanylate kinase, encoded by Shewanella_baltica_S30_bc25__testmultiplegenomes.RAST.CDS.4224.
- UDP + grxr <=> H2O + DUDP + grxo in the cytosol. ribonucleoside diphosphate reductase UDP glutaredoxin, encoded by Shewanella_baltica_S30_bc25__testmultiplegenomes.RAST.CDS.2748.
- H2O + Adenosine 3',5'-bisphosphate => Phosphate + AMP in the cytosol. Adenosine 3 5 bisphosphate 3 phosphohydrolase (EC 3.1.3.7), encoded by Shewanella_baltica_S30_bc25__testmultiplegenomes.RAST.CDS.3048 or Shewanella_baltica_S30_bc25__testmultiplegenomes.RAST.CDS.181.
- Pyruvate + UTP => H+ + UDP + Phosphoenolpyruvate in the cytosol. UTP pyruvate 2 O phosphotransferase (EC 2.7.1.40), encoded by Shewanella_baltica_S30_bc25__testmultiplegenomes.RAST.CDS.2132 or Shewanella_baltica_S30_bc25__testmultiplegenomes.RAST.CDS.3573.
- H2O + 3-Phospho-D-glyceroyl phosphate => H+ + Phosphate + 3-Phospho-D-glycerate in the cytosol. 3 Phospho D glyceroyl phosphate phosphohydrolase (EC 3.6.1.7), encoded by Shewanella_baltica_S30_bc25__testmultiplegenomes.RAST.CDS.2556 or Shewanella_baltica_S30_bc25__testmultiplegenomes.RAST.CDS.2444.
- Maltose + Acetyl-CoA => CoA + Acetyl-maltose in the cytosol. Acetyl CoA maltose O acetyltransferase (EC 2.3.1.79), encoded by Shewanella_baltica_S30_bc25__testmultiplegenomes.RAST.CDS.762 or Shewanella_baltica_S30_bc25__testmultiplegenomes.RAST.CDS.1747.
- NAD+ + Dihydrolipoamide <=> H+ + NADH + Lipoamide in the cytosol. Dihydrolipoamide NAD plus oxidoreductase (EC 1.8.1.4), encoded by Shewanella_baltica_S30_bc25__testmultiplegenomes.RAST.CDS.433 or Shewanella_baltica_S30_bc25__testmultiplegenomes.RAST.CDS.433.
- NAD+ + 3-Hydroxy-2-methylpropanoate <=> H+ + NADH + 2-Methyl-3-oxopropanoate in the cytosol. 3 Hydroxy 2 methylpropanoate NAD plus oxidoreductase (EC 1.1.1.31), encoded by (Shewanella_baltica_S30_bc25__testmultiplegenomes.RAST.CDS.1592 or Shewanella_baltica_S30_bc25__testmultiplegenomes.RAST.CDS.18) or Shewanella_baltica_S30_bc25__testmultiplegenomes.RAST.CDS.3018.
- NAD+ + CoA + 2-Methyl-3-oxopropanoate <=> CO2 + NADH + Propanoyl-CoA in the cytosol. 2 Methyl 3 oxopropanoate NAD plus oxidoreductase CoA propanoylating (EC 1.2.1.27), encoded by Shewanella_baltica_S30_bc25__testmultiplegenomes.RAST.CDS.3022.
- FADH2 + Trans-2-Methylbut-2-enoyl-CoA => H+ + FAD + 2-Methylbutanoyl-CoA in the cytosol. Branched chain acyl CoA dehydrogenase (EC 1.3.99.12), encoded by Shewanella_baltica_S30_bc25__testmultiplegenomes.RAST.CDS.3021.
- O-Succinylbenzoyl-CoA => CoA + 1,4-Dihydroxy-2-naphthoate in the cytosol. O Succinylbenzoyl CoA 1 4 dihydroxy 2 naphthoate lyase (EC 4.1.3.36), encoded by Shewanella_baltica_S30_bc25__testmultiplegenomes.RAST.CDS.4616.
- Hydroxy ethyl Thiamin diphosphate + 2-Oxobutanoate <=> Thiamine diphosphate + (S)-2-Aceto-2-hydroxybutanoate in the cytosol. S 2 Aceto 2 hydroxybutanoate pyruvate lyase carboxylating (EC 2.2.1.6), encoded by (Shewanella_baltica_S30_bc25__testmultiplegenomes.RAST.CDS.2422 or Shewanella_baltica_S30_bc25__testmultiplegenomes.RAST.CDS.357) and (Shewanella_baltica_S30_bc25__testmultiplegenomes.RAST.CDS.356 or Shewanella_baltica_S30_bc25__testmultiplegenomes.RAST.CDS.2421).
- 40.1102 ATP + 35.5403 H2O + 0.00280616 Thiamine diphosphate + 0.00280616 Riboflavin + 0.00280616 Fe2+ + 0.00280616 Iron (Fe3+) + 0.00280616 NAD+ + 0.00280616 NADP+ + 0.219088 L-Glutamate + 0.219088 L-Glutamine + 0.00280616 Reduced glutathione + 0.00280616 CoA + 0.0908319 UTP + 0.00280616 FMN + 0.00280616 FAD + 0.00280616 Pyridoxal 5'-phosphate + 0.127801 L-Methionine + 0.00280616 S-Adenosyl-L-methionine + 0.179456 L-Serine + 0.427934 L-Alanine + 0.00280616 Protoheme + 0.135407 GTP + 0.200831 L-Aspartate + 0.50987 Glycine + 0.00280616 UDP-N-acetyl-D-glucosamine + 0.285438 L-Lysine + 0.200831 L-Asparagine + 0.0841036 CTP + 0.00280616 Sulfate + 0.246697 L-Arginine + 0.00280616 Putrescine + 0.0472019 L-Tryptophan + 0.154519 L-Phenylalanine + 0.120677 L-Tyrosine + 0.211073 L-Threonine + 0.0761465 L-Cysteine + 0.00280616 5,6,7,8-Tetrahydrofolate + 0.00280616 10-Formyltetrahydrofolate + 0.00280616 5-Methyltetrahydrofolate + 0.00280616 Biotin + 0.375389 L-Leucine + 0.0171748 DATP + 0.0792636 L-Histidine + 0.352233 L-Valine + 0.184355 L-Proline + 0.00280616 Adenosylcobalamin + 0.0148677 DGTP + 0.00280616 Spermidine + 0.0171748 DTTP + 0.241799 L-Isoleucine + 0.0148677 DCTP + 0.00280616 Siroheme + 0.0250106 Undecaprenyl diphosphate + 0.00280616 Zinc + 0.00280616 Potassium + 0.00280616 ACP + 0.00280616 Calcium + 0.00280616 Copper + 0.00280616 Magnesium + 0.0311453 Phosphatidylethanolamine (dioctadecanoyl, n-C18:0) + 0.0311453 Phosphatidylglycerol (dioctadecanoyl, n-C18:0) + 0.00280616 Co2+ + 0.00280616 Ubiquinone-8 + 0.00280616 Menaquinone 8 + 0.00280616 2-Demethylmenaquinone 8 + 0.0250106 PGP + proteinsynth + dnarep + rnatrans + 0.0250106 Core oligosaccharide lipid A + 0.0311453 Cardiolipin (tetraoctadecanoyl, n-C18:0) + 0.00280616 Manganese + 0.00280616 Chloride => 40 H+ + 40 ADP + 39.9972 Phosphate + Biomass: total + 0.484603 Diphosphate + 0.00280616 5,6-Dimethylbenzimidazole + 0.00280616 Cobinamide + 0.00280616 Apoprotein + 0.0250106 PGPm1 in the cytosol. GramNegativeBiomass auto biomass, no gene assigned.
- Undecaprenyl-diphospho-N-acetylmuramoyl-(N-acetylglucosamine)-L-ala-D-glu-meso-2,6-diaminopimeloyl-D-ala-D-ala + PGPm1 <=> Undecaprenyl diphosphate + PGP in the cytosol. Peptidoglycan subunit synthesis, encoded by Shewanella_baltica_S30_bc25__testmultiplegenomes.RAST.CDS.73 or Shewanella_baltica_S30_bc25__testmultiplegenomes.RAST.CDS.256 or Shewanella_baltica_S30_bc25__testmultiplegenomes.RAST.CDS.72 or Shewanella_baltica_S30_bc25__testmultiplegenomes.RAST.CDS.615.
- ATP + H2O + Selenomethionine => H+ + Phosphate + Diphosphate + Se-Adenosylselenomethionine in the cytosol. ATP L selenomethione S adenosyltransferase (EC 2.5.1.6), encoded by Shewanella_baltica_S30_bc25__testmultiplegenomes.RAST.CDS.858.
- NADP+ + gdprmn <=> H+ + NADPH + gdpormn in the cytosol. dTDP 6 deoxy L mannose NADP plus 4 oxidoreductase (EC 1.1.1.133), encoded by Shewanella_baltica_S30_bc25__testmultiplegenomes.RAST.CDS.3049 or Shewanella_baltica_S30_bc25__testmultiplegenomes.RAST.CDS.4135.
- ATP + Ammonium + Undecaprenyl-diphospho-N-acetylmuramoyl-(N-acetylglucosamine)-L-alanyl-D-glutamyl-L-lysyl-D-alanyl-D-alanine => H+ + ADP + Phosphate + Undecaprenyl-diphospho-N-acetylmuramoyl-(N-acetylglucosamine)-L-alanyl-D-glutaminyl-L-lysyl-D-alanyl-D-alanine in the cytosol. Undecaprenyl diphospho N acetylmuramoyl N acetylglucosamine (EC 6.3.1.2), encoded by Shewanella_baltica_S30_bc25__testmultiplegenomes.RAST.CDS.2143 or Shewanella_baltica_S30_bc25__testmultiplegenomes.RAST.CDS.4280.
- ATP + Ammonium + Undecaprenyl-diphospho-N-acetylmuramoyl-(N-acetylglucosamine)-L-ala-D-glu-meso-2,6-diaminopimeloyl-D-ala-D-ala => H+ + ADP + Phosphate + Undecaprenyl-diphospho-N-acetylmuramoyl-(N-acetylglucosamine)-L-alanyl-D-glutaminyl-meso-2,6-diaminopimeloyl-D-alanyl-D-alanine in the cytosol. Undecaprenyl diphospho N acetylmuramoyl N acetylglucosamine (EC 6.3.1.2), encoded by Shewanella_baltica_S30_bc25__testmultiplegenomes.RAST.CDS.2143 or Shewanella_baltica_S30_bc25__testmultiplegenomes.RAST.CDS.4280.
- Isopentenyl diphosphate + All trans Pentaprenyl diphosphate => H+ + Diphosphate + All trans Hexaprenyl diphosphate in the cytosol. R05613 (EC 2.5.1.-, 2.5.1.33), encoded by Shewanella_baltica_S30_bc25__testmultiplegenomes.RAST.CDS.3528.
- Isopentenyl diphosphate + All trans Hexaprenyl diphosphate => H+ + Diphosphate + All-trans-Heptaprenyl diphosphate in the cytosol. R05612 (EC 2.5.1.-, 2.5.1.30), encoded by Shewanella_baltica_S30_bc25__testmultiplegenomes.RAST.CDS.3528.
- 2 O2 + NADH + 2 Nitric oxide => H+ + NAD+ + 2 Nitrate in the cytosol. nitric oxide NADPH2 oxygen oxidoreductase (EC 1.14.12.17), encoded by Shewanella_baltica_S30_bc25__testmultiplegenomes.RAST.CDS.3480.
- 2 O2 + NADPH + 2 Nitric oxide => H+ + NADP+ + 2 Nitrate in the cytosol. nitric oxide NADPH2 oxygen oxidoreductase (EC 1.14.12.17), encoded by Shewanella_baltica_S30_bc25__testmultiplegenomes.RAST.CDS.3480.
- H2O + 5-Hydroxyisourate => H+ + CO2 + alltn_R in the cytosol. R06063, encoded by unknown gene.
- H2O + 5-Hydroxyisourate => H+ + CO2 + Allantoin in the cytosol. R06064, encoded by unknown gene.
- ATP + CoA + Fatty acid (Iso-C14:0) => Diphosphate + AMP + itdcoa in the cytosol. FACOAL140ISO (EC 6.2.1.3), encoded by Shewanella_baltica_S30_bc25__testmultiplegenomes.RAST.CDS.3538 or Shewanella_baltica_S30_bc25__testmultiplegenomes.RAST.CDS.81 or Shewanella_baltica_S30_bc25__testmultiplegenomes.RAST.CDS.2574 or Shewanella_baltica_S30_bc25__testmultiplegenomes.RAST.CDS.4228 or Shewanella_baltica_S30_bc25__testmultiplegenomes.RAST.CDS.1756.
- Glycerol 3-phosphate + itdcoa => CoA + 1itdecg3p in the cytosol. isotetradecanoyl glycerol 3 phosphate O acyltransferase (EC 2.3.1.15), encoded by Shewanella_baltica_S30_bc25__testmultiplegenomes.RAST.CDS.4448.
- ATP + CoA + Fatty acid (Anteiso-C15:0) => Diphosphate + AMP + aipdcoa in the cytosol. FACOAL150anteiso (EC 6.2.1.3), encoded by Shewanella_baltica_S30_bc25__testmultiplegenomes.RAST.CDS.81 or Shewanella_baltica_S30_bc25__testmultiplegenomes.RAST.CDS.3538 or Shewanella_baltica_S30_bc25__testmultiplegenomes.RAST.CDS.4228 or Shewanella_baltica_S30_bc25__testmultiplegenomes.RAST.CDS.2574 or Shewanella_baltica_S30_bc25__testmultiplegenomes.RAST.CDS.1756.
- Glycerol 3-phosphate + aipdcoa => CoA + 1aipdecg3p in the cytosol. anteisopentadecanoyl glycerol 3 phosphate O acyltransferase (EC 2.3.1.15), encoded by Shewanella_baltica_S30_bc25__testmultiplegenomes.RAST.CDS.4448.
- ATP + CoA + Fatty acid (Iso-C15:0) => Diphosphate + AMP + ipdcoa in the cytosol. FACOAL150ISO (EC 6.2.1.3), encoded by Shewanella_baltica_S30_bc25__testmultiplegenomes.RAST.CDS.2574 or Shewanella_baltica_S30_bc25__testmultiplegenomes.RAST.CDS.1756 or Shewanella_baltica_S30_bc25__testmultiplegenomes.RAST.CDS.4228 or Shewanella_baltica_S30_bc25__testmultiplegenomes.RAST.CDS.3538 or Shewanella_baltica_S30_bc25__testmultiplegenomes.RAST.CDS.81.
- Glycerol 3-phosphate + ipdcoa => CoA + 1ipdecg3p in the cytosol. isopentadecanoyl glycerol 3 phosphate O acyltransferase (EC 2.3.1.15), encoded by Shewanella_baltica_S30_bc25__testmultiplegenomes.RAST.CDS.4448.
- ATP + CoA + Fatty acid (iso-C16:0) => Diphosphate + AMP + ihdcoa in the cytosol. FACOAL160ISO (EC 6.2.1.3), encoded by Shewanella_baltica_S30_bc25__testmultiplegenomes.RAST.CDS.3538 or Shewanella_baltica_S30_bc25__testmultiplegenomes.RAST.CDS.81 or Shewanella_baltica_S30_bc25__testmultiplegenomes.RAST.CDS.1756 or Shewanella_baltica_S30_bc25__testmultiplegenomes.RAST.CDS.2574 or Shewanella_baltica_S30_bc25__testmultiplegenomes.RAST.CDS.4228.
- Glycerol 3-phosphate + ihdcoa => CoA + 1ihdecg3p in the cytosol. isohexadecanoyl glycerol 3 phosphate O acyltransferase (EC 2.3.1.15), encoded by Shewanella_baltica_S30_bc25__testmultiplegenomes.RAST.CDS.4448.
- ATP + CoA + Fatty acid (Anteiso-C17:0) => Diphosphate + AMP + aihpdcoa in the cytosol. FACOAL170anteiso (EC 6.2.1.3), encoded by Shewanella_baltica_S30_bc25__testmultiplegenomes.RAST.CDS.3538 or Shewanella_baltica_S30_bc25__testmultiplegenomes.RAST.CDS.81 or Shewanella_baltica_S30_bc25__testmultiplegenomes.RAST.CDS.2574 or Shewanella_baltica_S30_bc25__testmultiplegenomes.RAST.CDS.4228 or Shewanella_baltica_S30_bc25__testmultiplegenomes.RAST.CDS.1756.
- Glycerol 3-phosphate + aihpdcoa => CoA + 1aihpdecg3p in the cytosol. anteisoheptadecanoyl glycerol 3 phosphate O acyltransferase (EC 2.3.1.15), encoded by Shewanella_baltica_S30_bc25__testmultiplegenomes.RAST.CDS.4448.
- ATP + CoA + Fatty acid (Iso-C17:0) => Diphosphate + AMP + ihpdcoa in the cytosol. FACOAL170ISO (EC 6.2.1.3), encoded by Shewanella_baltica_S30_bc25__testmultiplegenomes.RAST.CDS.1756 or Shewanella_baltica_S30_bc25__testmultiplegenomes.RAST.CDS.2574 or Shewanella_baltica_S30_bc25__testmultiplegenomes.RAST.CDS.4228 or Shewanella_baltica_S30_bc25__testmultiplegenomes.RAST.CDS.81 or Shewanella_baltica_S30_bc25__testmultiplegenomes.RAST.CDS.3538.
- Glycerol 3-phosphate + ihpdcoa => CoA + 1ihpdecg3p in the cytosol. isoheptadecanoyl glycerol 3 phosphate O acyltransferase (EC 2.3.1.15), encoded by Shewanella_baltica_S30_bc25__testmultiplegenomes.RAST.CDS.4448.
- 4-methyl-3-hydroxy-hexanoyl-ACP <=> H2O + 4mthex2eACP in the cytosol. 4 methyl 3 hydroxy hexanoyl ACP hydro lyase (EC 4.2.1.0), encoded by Shewanella_baltica_S30_bc25__testmultiplegenomes.RAST.CDS.3061 or Shewanella_baltica_S30_bc25__testmultiplegenomes.RAST.CDS.1802.
- 6m3hocACP <=> H2O + 6mtoct2eACP in the cytosol. 6 methyl 3 hydroxy octanoyl ACP hydro lyase (EC 4.2.1.0), encoded by Shewanella_baltica_S30_bc25__testmultiplegenomes.RAST.CDS.1802.
- 8m3hdcaACP <=> H2O + 8mtdec2eACP in the cytosol. 8 methyl 3 hydroxy decanoyl ACP hydro lyase (EC 4.2.1.0), encoded by Shewanella_baltica_S30_bc25__testmultiplegenomes.RAST.CDS.1802.
- 10m3hddcaACP <=> H2O + 10mtddec2eACP in the cytosol. 10 methyl 3 hydroxy dodecanoyl ACP hydro lyase (EC 4.2.1.0), encoded by Shewanella_baltica_S30_bc25__testmultiplegenomes.RAST.CDS.3061 or Shewanella_baltica_S30_bc25__testmultiplegenomes.RAST.CDS.1802.
- 12m3hmyrsACP <=> H2O + 12mtmrs2eACP in the cytosol. 12 methyl 3 hydroxy tetra decanoyl ACP hydro lyase (EC 4.2.1.0), encoded by Shewanella_baltica_S30_bc25__testmultiplegenomes.RAST.CDS.1802.
- 14m3hpalmACP <=> H2O + 14mtpalm2eACP in the cytosol. 14 methyl 3 hydroxy hexa decanoyl ACP hydro lyase (EC 4.2.1.0), encoded by Shewanella_baltica_S30_bc25__testmultiplegenomes.RAST.CDS.3061 or Shewanella_baltica_S30_bc25__testmultiplegenomes.RAST.CDS.1802.
- 5m3hhexACP <=> H2O + 5mthex2eACP in the cytosol. 5 methyl 3 hydroxy hexanoyl ACP hydro lyase (EC 4.2.1.0), encoded by Shewanella_baltica_S30_bc25__testmultiplegenomes.RAST.CDS.3061 or Shewanella_baltica_S30_bc25__testmultiplegenomes.RAST.CDS.1802.
- 7m3hocACP <=> H2O + 7mtoct2eACP in the cytosol. 7 methyl 3 hydroxy octanoyl ACP hydro lyase (EC 4.2.1.0), encoded by Shewanella_baltica_S30_bc25__testmultiplegenomes.RAST.CDS.3061 or Shewanella_baltica_S30_bc25__testmultiplegenomes.RAST.CDS.1802.
- 9m3hdcaACP <=> H2O + 9mtdec2eACP in the cytosol. 9 methyl 3 hydroxy decanoyl ACP hydro lyase (EC 4.2.1.0), encoded by Shewanella_baltica_S30_bc25__testmultiplegenomes.RAST.CDS.1802.
- 11m3hddcaACP <=> H2O + 11mtddec2eACP in the cytosol. 11 methyl 3 hydroxy dodecanoyl ACP hydro lyase (EC 4.2.1.0), encoded by Shewanella_baltica_S30_bc25__testmultiplegenomes.RAST.CDS.1802 or Shewanella_baltica_S30_bc25__testmultiplegenomes.RAST.CDS.3061.
- 13m3hmyrsACP <=> H2O + 13mtmrs2eACP in the cytosol. 13 methyl 3 hydroxy tetra decanoyl ACP hydro lyase (EC 4.2.1.0), encoded by Shewanella_baltica_S30_bc25__testmultiplegenomes.RAST.CDS.1802.
- 15m3hpalmACP <=> H2O + 15mtpalm2eACP in the cytosol. 15 methyl 3 hydroxy hexa decanoyl ACP hydro lyase (EC 4.2.1.0), encoded by Shewanella_baltica_S30_bc25__testmultiplegenomes.RAST.CDS.1802 or Shewanella_baltica_S30_bc25__testmultiplegenomes.RAST.CDS.3061.
- CoA + Myristoyl-ACP (n-C14:0ACP) <=> Tetradecanoyl-CoA (n-C14:0CoA) + ACP in the cytosol. Acyl carrier protein acetyltransferase, encoded by Shewanella_baltica_S30_bc25__testmultiplegenomes.RAST.CDS.2782.
- H+ + CoA + Octadecanoyl-ACP (n-C18:0ACP) <=> ACP + Stearoyl-CoA (n-C18:0CoA) in the cytosol. stearyl ACP acyl carrier protein transferase (EC 2.3.1.3), encoded by Shewanella_baltica_S30_bc25__testmultiplegenomes.RAST.CDS.2782.
- ATP + ACP + Tetradecenoate (n-C14:1) => 2 H+ + Diphosphate + AMP + Cis-tetradec-7-enoyl-[acyl-carrier protein] (n-C14:1) in the cytosol. acyl acyl carrier protein synthetase n C14 1 (EC 6.2.1.20), encoded by Shewanella_baltica_S30_bc25__testmultiplegenomes.RAST.CDS.2780 or Shewanella_baltica_S30_bc25__testmultiplegenomes.RAST.CDS.4240 or Shewanella_baltica_S30_bc25__testmultiplegenomes.RAST.CDS.4239.
- 2 H+ + Glycerol 3-phosphate + Cis-tetradec-7-enoyl-[acyl-carrier protein] (n-C14:1) => ACP + 1-tetradec-7-enoyl-sn-glycerol 3-phosphate in the cytosol. glycerol 3 phosphate acyltransferase C14 1 (EC 2.3.1.15), encoded by Shewanella_baltica_S30_bc25__testmultiplegenomes.RAST.CDS.4448 or (Shewanella_baltica_S30_bc25__testmultiplegenomes.RAST.CDS.2780 or Shewanella_baltica_S30_bc25__testmultiplegenomes.RAST.CDS.4239 or Shewanella_baltica_S30_bc25__testmultiplegenomes.RAST.CDS.4240).
- H2O + 1-tetradec-7-enoyl-sn-glycerol 3-phosphate => 2 H+ + Glycerol 3-phosphate + Tetradecenoate (n-C14:1) in the cytosol. Lysophospholipase L1 2 acylglycerophosphotidate n C14 1 periplasm (EC 3.1.1.5), encoded by Shewanella_baltica_S30_bc25__testmultiplegenomes.RAST.CDS.991 or Shewanella_baltica_S30_bc25__testmultiplegenomes.RAST.CDS.4612.
- Glycerol 3-phosphate + Dodecanoyl-ACP (n-C12:0ACP) => ACP + 1-dodecanoyl-sn-glycerol 3-phosphate in the cytosol. glycerol 3 phosphate acyltransferase C12 0 (EC 2.3.1.15), encoded by Shewanella_baltica_S30_bc25__testmultiplegenomes.RAST.CDS.4448 or (Shewanella_baltica_S30_bc25__testmultiplegenomes.RAST.CDS.2780 or Shewanella_baltica_S30_bc25__testmultiplegenomes.RAST.CDS.4240 or Shewanella_baltica_S30_bc25__testmultiplegenomes.RAST.CDS.4239).
- H2O + 1-dodecanoyl-sn-glycerol 3-phosphate <=> H+ + Glycerol 3-phosphate + Dodecanoate (n-C12:0) in the cytosol. Lysophospholipase L1 2 acylglycerophosphotidate n C12 0 periplasm (EC 3.1.1.5), encoded by Shewanella_baltica_S30_bc25__testmultiplegenomes.RAST.CDS.991 or Shewanella_baltica_S30_bc25__testmultiplegenomes.RAST.CDS.4612.
- ATP + ACP + Dodecanoate (n-C12:0) => H+ + Diphosphate + AMP + Dodecanoyl-ACP (n-C12:0ACP) in the cytosol. laurate acyl carrier protein ligase (EC 6.2.1.20), encoded by (Shewanella_baltica_S30_bc25__testmultiplegenomes.RAST.CDS.2780 or Shewanella_baltica_S30_bc25__testmultiplegenomes.RAST.CDS.4239 or Shewanella_baltica_S30_bc25__testmultiplegenomes.RAST.CDS.4240) or Shewanella_baltica_S30_bc25__testmultiplegenomes.RAST.CDS.184.
- H2O + 1-Acyl-sn-glycero-3-phosphoethanolamine (n-C12:0) <=> H+ + Sn-Glycero-3-phosphoethanolamine + Dodecanoate (n-C12:0) in the cytosol. Lysophospholipase L1 2 acylglycerophosphoethanolamine n C12 0 periplasm (EC 3.1.1.5), encoded by Shewanella_baltica_S30_bc25__testmultiplegenomes.RAST.CDS.991 or Shewanella_baltica_S30_bc25__testmultiplegenomes.RAST.CDS.4612.
- H2O + 1-Acyl-sn-glycero-3-phosphoglycerol (n-C12:0) <=> H+ + Dodecanoate (n-C12:0) + Glycerophosphoglycerol in the cytosol. Lysophospholipase L1 2 acylglycerophosphoglycerol n C12 0 periplasm (EC 3.1.1.5), encoded by Shewanella_baltica_S30_bc25__testmultiplegenomes.RAST.CDS.991 or Shewanella_baltica_S30_bc25__testmultiplegenomes.RAST.CDS.4612.
- H2O + 2-dodecanoyl-sn-glycerol 3-phosphate <=> 2 H+ + Glycerol 3-phosphate + Dodecanoate (n-C12:0) in the cytosol. Lysophospholipase L2 2 acylglycerophosphotidate n C12 0 (EC 3.1.1.5), encoded by Shewanella_baltica_S30_bc25__testmultiplegenomes.RAST.CDS.991 or Shewanella_baltica_S30_bc25__testmultiplegenomes.RAST.CDS.4612.
- H2O + 2-Acyl-sn-glycero-3-phosphoethanolamine (n-C12:0) <=> H+ + Sn-Glycero-3-phosphoethanolamine + Dodecanoate (n-C12:0) in the cytosol. Lysophospholipase L2 2 acylglycerophosphoethanolamine n C12 0 (EC 3.1.1.5), encoded by Shewanella_baltica_S30_bc25__testmultiplegenomes.RAST.CDS.991 or Shewanella_baltica_S30_bc25__testmultiplegenomes.RAST.CDS.4612.
- H2O + 2-Acyl-sn-glycero-3-phosphoglycerol (n-C12:0) <=> H+ + Dodecanoate (n-C12:0) + Glycerophosphoglycerol in the cytosol. Lysophospholipase L2 2 acylglycerophosphoglycerol n C12 0 (EC 3.1.1.5), encoded by Shewanella_baltica_S30_bc25__testmultiplegenomes.RAST.CDS.991 or Shewanella_baltica_S30_bc25__testmultiplegenomes.RAST.CDS.4612.
- H2O + Glycerophosphoglycerol => H+ + Glycerol 3-phosphate + Glycerol in the cytosol. Glycerophosphodiester phosphodiesterase (EC 3.1.4.46), encoded by Shewanella_baltica_S30_bc25__testmultiplegenomes.RAST.CDS.576 or Shewanella_baltica_S30_bc25__testmultiplegenomes.RAST.CDS.734 or Shewanella_baltica_S30_bc25__testmultiplegenomes.RAST.CDS.98.
- Glycerol 3-phosphate + Myristoyl-ACP (n-C14:0ACP) => ACP + 1-tetradecanoyl-sn-glycerol 3-phosphate in the cytosol. glycerol 3 phosphate acyltransferase C14 0 (EC 2.3.1.15), encoded by Shewanella_baltica_S30_bc25__testmultiplegenomes.RAST.CDS.4448.
- H+ + Myristoyl-ACP (n-C14:0ACP) + 1-tetradecanoyl-sn-glycerol 3-phosphate => ACP + 1,2-ditetradecanoyl-sn-glycerol 3-phosphate in the cytosol. 1 tetradecanoyl sn glycerol 3 phosphate O acyltransferase n C14 0 (EC 2.3.1.51), encoded by Shewanella_baltica_S30_bc25__testmultiplegenomes.RAST.CDS.559.
- ATP + Hexadecanoate (n-C16:0) + ACP => 2 H+ + Diphosphate + AMP + Palmitoyl-ACP (n-C16:0ACP) in the cytosol. palmitate acyl carrier protein ligase (EC 6.2.1.20), encoded by Shewanella_baltica_S30_bc25__testmultiplegenomes.RAST.CDS.184.
- Palmitoyl-ACP (n-C16:0ACP) + Malonyl-[acyl-carrier protein] => CO2 + ACP + 3ooctdecACP in the cytosol. 3 Oxooctodecanoyl ACP malonyl acyl carrier protein C acyltransferase decarboxylating (EC 2.3.1.0), encoded by Shewanella_baltica_S30_bc25__testmultiplegenomes.RAST.CDS.1698 or Shewanella_baltica_S30_bc25__testmultiplegenomes.RAST.CDS.1607 or Shewanella_baltica_S30_bc25__testmultiplegenomes.RAST.CDS.2779 or Shewanella_baltica_S30_bc25__testmultiplegenomes.RAST.CDS.4251 or Shewanella_baltica_S30_bc25__testmultiplegenomes.RAST.CDS.4237.
- H+ + NADPH + 3ooctdecACP <=> NADP+ + 3hoctdecACP in the cytosol. 3 Hydroxyoctodecanoyl ACP NADP plus oxidoreductase (EC 1.1.1.0), encoded by Shewanella_baltica_S30_bc25__testmultiplegenomes.RAST.CDS.2781.
- 3hoctdecACP <=> H2O + Trans-octadec-2-enoyl-[acyl-carrier protein] in the cytosol. trans Octodec 2 enoyl ACP hydro lyase (EC 4.2.1.0), encoded by Shewanella_baltica_S30_bc25__testmultiplegenomes.RAST.CDS.3061.
- (R)-3-Hydroxyoctadecanoyl-[acyl-carrier protein] <=> H2O + Trans-octadec-2-enoyl-[acyl-carrier protein] in the cytosol. 3 hydroxyacyl acyl carrier protein dehydratase n C18 0 (EC 4.2.1.61), encoded by Shewanella_baltica_S30_bc25__testmultiplegenomes.RAST.CDS.3061.
- ATP + ACP + Hexadecenoate (n-C16:1) => 2 H+ + Diphosphate + AMP + Cis-hexadec-9-enoyl-[acyl-carrier protein] (n-C16:1) in the cytosol. acyl acyl carrier protein synthetase n C16 1 (EC 6.2.1.20), encoded by Shewanella_baltica_S30_bc25__testmultiplegenomes.RAST.CDS.184 or (Shewanella_baltica_S30_bc25__testmultiplegenomes.RAST.CDS.2780 or Shewanella_baltica_S30_bc25__testmultiplegenomes.RAST.CDS.4239 or Shewanella_baltica_S30_bc25__testmultiplegenomes.RAST.CDS.4240).
- 2 H+ + Glycerol 3-phosphate + Cis-hexadec-9-enoyl-[acyl-carrier protein] (n-C16:1) => ACP + 1-hexadec-9-enoyl-sn-glycerol 3-phosphate in the cytosol. glycerol 3 phosphate acyltransferase C16 1 (EC 2.3.1.15), encoded by Shewanella_baltica_S30_bc25__testmultiplegenomes.RAST.CDS.4448.
- H2O + 1-hexadec-9-enoyl-sn-glycerol 3-phosphate <=> 2 H+ + Glycerol 3-phosphate + Hexadecenoate (n-C16:1) in the cytosol. Lysophospholipase L1 2 acylglycerophosphotidate n C16 1 periplasm (EC 3.1.1.5), encoded by Shewanella_baltica_S30_bc25__testmultiplegenomes.RAST.CDS.991 or Shewanella_baltica_S30_bc25__testmultiplegenomes.RAST.CDS.4612.
- 2 H+ + Glycerol 3-phosphate + Palmitoyl-ACP (n-C16:0ACP) => ACP + 1-hexadecanoyl-sn-glycerol 3-phosphate in the cytosol. glycerol 3 phosphate acyltransferase C16 0 (EC 2.3.1.15), encoded by Shewanella_baltica_S30_bc25__testmultiplegenomes.RAST.CDS.4448 or (Shewanella_baltica_S30_bc25__testmultiplegenomes.RAST.CDS.2780 or Shewanella_baltica_S30_bc25__testmultiplegenomes.RAST.CDS.4239 or Shewanella_baltica_S30_bc25__testmultiplegenomes.RAST.CDS.4240).
- H2O + 1-hexadecanoyl-sn-glycerol 3-phosphate <=> 2 H+ + Glycerol 3-phosphate + Hexadecanoate (n-C16:0) in the cytosol. Lysophospholipase L1 2 acylglycerophosphotidate n C16 0 periplasm (EC 3.1.1.5), encoded by Shewanella_baltica_S30_bc25__testmultiplegenomes.RAST.CDS.991 or Shewanella_baltica_S30_bc25__testmultiplegenomes.RAST.CDS.4612.
- H+ + Glycerol 3-phosphate + Octadecanoyl-ACP (n-C18:0ACP) => ACP + 1-octadecanoyl-sn-glycerol 3-phosphate in the cytosol. glycerol 3 phosphate acyltransferase C18 0 (EC 2.3.1.15), encoded by Shewanella_baltica_S30_bc25__testmultiplegenomes.RAST.CDS.4448.
- H2O + 1-octadecanoyl-sn-glycerol 3-phosphate <=> H+ + Glycerol 3-phosphate + Octadecanoate (n-C18:0) in the cytosol. Lysophospholipase L1 2 acylglycerophosphotidate n C18 0 periplasm (EC 3.1.1.5), encoded by Shewanella_baltica_S30_bc25__testmultiplegenomes.RAST.CDS.991 or Shewanella_baltica_S30_bc25__testmultiplegenomes.RAST.CDS.4612.
- 2 H+ + Glycerol 3-phosphate + Cis-octadec-11-enoyl-[acyl-carrier protein] (n-C18:1) => ACP + 1-octadec-11-enoyl-sn-glycerol 3-phosphate in the cytosol. glycerol 3 phosphate acyltransferase C18 1 (EC 2.3.1.15), encoded by Shewanella_baltica_S30_bc25__testmultiplegenomes.RAST.CDS.4448.
- H+ + 1-octadec-11-enoyl-sn-glycerol 3-phosphate + Cis-octadec-11-enoyl-[acyl-carrier protein] (n-C18:1) => ACP + 1,2-dioctadec-11-enoyl-sn-glycerol 3-phosphate in the cytosol. 1 octadec 7 enoyl sn glycerol 3 phosphate O acyltransferase n C18 1 (EC 2.3.1.51), encoded by Shewanella_baltica_S30_bc25__testmultiplegenomes.RAST.CDS.559.
- ATP + ACP + Octanoate (n-C8:0) => H+ + Diphosphate + AMP + Octanoyl-ACP (n-C8:0ACP) in the cytosol. RXN 5741c (EC 6.2.1.20, 6.2.1.47), encoded by Shewanella_baltica_S30_bc25__testmultiplegenomes.RAST.CDS.184.
- ATP + 1,2-Diacyl-sn-glycerol (dioctadec-11-enoyl, n-C18:1) <=> ADP + 1,2-dioctadec-11-enoyl-sn-glycerol 3-phosphate in the cytosol. diacylglycerol kinase n C18 1 (EC 2.7.1.107), encoded by Shewanella_baltica_S30_bc25__testmultiplegenomes.RAST.CDS.2641.
- CTP + 1,2-dioctadec-11-enoyl-sn-glycerol 3-phosphate => H+ + Diphosphate + CDP-1,2-dioctadec-11-enoylglycerol in the cytosol. CDP diacylglycerol synthetase n C18 1 (EC 2.7.7.41), encoded by Shewanella_baltica_S30_bc25__testmultiplegenomes.RAST.CDS.3067.
- Glycerol 3-phosphate + CDP-1,2-dioctadec-11-enoylglycerol <=> CMP + Phosphatidylglycerophosphate (dioctadec-11-enoyl, n-C18:1) in the cytosol. Phosphatidylglycerol synthase n C18 1 (EC 2.7.8.5), encoded by Shewanella_baltica_S30_bc25__testmultiplegenomes.RAST.CDS.1808.
- H2O + Phosphatidylglycerophosphate (dioctadec-11-enoyl, n-C18:1) => H+ + Phosphate + Phosphatidylglycerol (dioctadec-11-enoyl, n-C18:1) in the cytosol. phosphatidylglycerol phosphate phosphatase periplasm n C18 1 (EC 3.1.3.27), encoded by Shewanella_baltica_S30_bc25__testmultiplegenomes.RAST.CDS.1171 or Shewanella_baltica_S30_bc25__testmultiplegenomes.RAST.CDS.369.
- L-Serine + CDP-1,2-dioctadec-11-enoylglycerol => 2 H+ + CMP + Phosphatidylserine (dioctadec-11-enoyl, n-C18:1) in the cytosol. Phosphatidylserine syntase n C18 1 (EC 2.7.8.8), encoded by Shewanella_baltica_S30_bc25__testmultiplegenomes.RAST.CDS.3473 or Shewanella_baltica_S30_bc25__testmultiplegenomes.RAST.CDS.2303.
- 2 H+ + Phosphatidylserine (dioctadec-11-enoyl, n-C18:1) => CO2 + Phosphatidylethanolamine (dioctadec-11-enoyl, n-C18:1) in the cytosol. Phosphatidylserine decarboxylase n C18 1 (EC 4.1.1.65), encoded by Shewanella_baltica_S30_bc25__testmultiplegenomes.RAST.CDS.579.
- H2O + 1-octadec-11-enoyl-sn-glycerol 3-phosphate <=> 2 H+ + Glycerol 3-phosphate + Octadecenoate (n-C18:1) in the cytosol. Lysophospholipase L1 2 acylglycerophosphotidate n C18 1 periplasm (EC 3.1.1.5), encoded by Shewanella_baltica_S30_bc25__testmultiplegenomes.RAST.CDS.991 or Shewanella_baltica_S30_bc25__testmultiplegenomes.RAST.CDS.4612.
- Glycerol 3-phosphate + Menaquinone 8 => Dihydroxyacetone phosphate + Menaquinol 8 in the cytosol. glycerol 3 phosphate dehydrogenase menaquinone 8 (EC 1.1.99.5), encoded by Shewanella_baltica_S30_bc25__testmultiplegenomes.RAST.CDS.905.
- H2O + Dihydroxyacetone phosphate => Phosphate + Dihydroxyacetone in the cytosol. Glycerone phosphate phosphohydrolase (EC 3.1.3.1, 3.1.3.2), encoded by Shewanella_baltica_S30_bc25__testmultiplegenomes.RAST.CDS.4376 or Shewanella_baltica_S30_bc25__testmultiplegenomes.RAST.CDS.3780 or Shewanella_baltica_S30_bc25__testmultiplegenomes.RAST.CDS.3943 or Shewanella_baltica_S30_bc25__testmultiplegenomes.RAST.CDS.2419 or Shewanella_baltica_S30_bc25__testmultiplegenomes.RAST.CDS.3942.
- Fumarate + Menaquinol 8 <=> Succinate + Menaquinone 8 in the cytosol. fumarate reductase (EC 1.3.99.1), encoded by Shewanella_baltica_S30_bc25__testmultiplegenomes.RAST.CDS.1916 and Shewanella_baltica_S30_bc25__testmultiplegenomes.RAST.CDS.1917.
- dhor_S + Menaquinone 8 => Orotate + Menaquinol 8 in the cytosol. dihydroorotic acid menaquinone 8 (EC 1.3.3.1), encoded by Shewanella_baltica_S30_bc25__testmultiplegenomes.RAST.CDS.2486.
- H+ + NADH + Menaquinone 8 => NAD+ + Menaquinol 8 in the cytosol. NADH dehydrogenase menaquinone 8 0 protons (EC 1.6.5.3), encoded by Shewanella_baltica_S30_bc25__testmultiplegenomes.RAST.CDS.3422.
- H+ + Succinate + L-Cystathionine <=> L-Cysteine + O-Succinyl-L-homoserine in the cytosol. R02508 (EC 2.5.1.48), encoded by Shewanella_baltica_S30_bc25__testmultiplegenomes.RAST.CDS.4030.
- H2O + glycys <=> Glycine + L-Cysteine in the cytosol. Gly Cys aminopeptidase (EC 3.4.11.2), encoded by Shewanella_baltica_S30_bc25__testmultiplegenomes.RAST.CDS.3073 or (Shewanella_baltica_S30_bc25__testmultiplegenomes.RAST.CDS.2535 or Shewanella_baltica_S30_bc25__testmultiplegenomes.RAST.CDS.2039) or (Shewanella_baltica_S30_bc25__testmultiplegenomes.RAST.CDS.2493 or Shewanella_baltica_S30_bc25__testmultiplegenomes.RAST.CDS.923) or (Shewanella_baltica_S30_bc25__testmultiplegenomes.RAST.CDS.887 or Shewanella_baltica_S30_bc25__testmultiplegenomes.RAST.CDS.3278) or (Shewanella_baltica_S30_bc25__testmultiplegenomes.RAST.CDS.2535 or Shewanella_baltica_S30_bc25__testmultiplegenomes.RAST.CDS.2039) or Shewanella_baltica_S30_bc25__testmultiplegenomes.RAST.CDS.3741.
- H2O + L glycinylglutamate <=> L-Glutamate + Glycine in the cytosol. methionyl aminopeptidase, encoded by Shewanella_baltica_S30_bc25__testmultiplegenomes.RAST.CDS.3073 or (Shewanella_baltica_S30_bc25__testmultiplegenomes.RAST.CDS.2039 or Shewanella_baltica_S30_bc25__testmultiplegenomes.RAST.CDS.2535) or (Shewanella_baltica_S30_bc25__testmultiplegenomes.RAST.CDS.2493 or Shewanella_baltica_S30_bc25__testmultiplegenomes.RAST.CDS.923) or (Shewanella_baltica_S30_bc25__testmultiplegenomes.RAST.CDS.3278 or Shewanella_baltica_S30_bc25__testmultiplegenomes.RAST.CDS.887) or (Shewanella_baltica_S30_bc25__testmultiplegenomes.RAST.CDS.2535 or Shewanella_baltica_S30_bc25__testmultiplegenomes.RAST.CDS.2039) or Shewanella_baltica_S30_bc25__testmultiplegenomes.RAST.CDS.3741.